Citrate cycle (TCA cycle) in Microcystis aeruginosa
Subsystem of Microcystis_aeruginosa_NIES-843_net_KBase_model (jackmeersman/ComputationalBiologyResearch), a genome-scale metabolic model of Microcystis aeruginosa. It holds 9 reactions and 10 genes.
The model file names no subsystems; reactions are grouped by the subsystem or pathway that their identifiers have in BiGG, VMH, KEGG or MetaCyc, so a group may be only a fragment of its pathway.

1. (S)-malate:NAD+ oxidoreductase, EC 1.1.1.299, 1.1.1.37
   NAD + L-Malate ⇌ NADH + Oxaloacetate + H+  (cytosol_0)
   Genes: ((kb|g.1551.peg.5422)) or ((kb|g.1551.peg.5422))

2. acetyl CoA oxaloacetate C acetyltransferase thioester hydrolysing, EC 2.3.3.1, 2.3.3.16, 2.3.3.3
   H2O + Acetyl-CoA + Oxaloacetate → CoA + H+ + Citrate  (cytosol_0)
   Genes: ((kb|g.1551.peg.4306)) or ((kb|g.1551.peg.4760))

3. citrate hydro lyase cis aconitate forming, EC 4.2.1.3, 4.2.1.4
   Citrate ⇌ H2O + cis-Aconitate  (cytosol_0)
   Genes: kb|g.1551.peg.5371 or kb|g.1551.peg.5188

4. isocitrate hydro lyase cis aconitate forming, EC 4.2.1.3
   Isocitrate ⇌ H2O + cis-Aconitate  (cytosol_0)
   Genes: kb|g.1551.peg.5371 or kb|g.1551.peg.5188

5. Succinate:CoA ligase (ADP-forming), EC 6.2.1.5
   ATP + CoA + Succinate ⇌ ADP + Phosphate + Succinyl-CoA  (cytosol_0)
   Genes: (kb|g.1551.peg.1961) and (kb|g.1551.peg.1370)

6. Isocitrate:NAD+ oxidoreductase (decarboxylating), EC 1.1.1.286, 1.1.1.41
   NAD + Isocitrate → NADH + CO2 + 2-Oxoglutarate  (cytosol_0)
   Genes: kb|g.1551.peg.159

7. S malate hydro lyase fumarate forming, EC 4.2.1.2
   L-Malate ⇌ H2O + Fumarate  (cytosol_0)
   Genes: kb|g.1551.peg.5427

8. Isocitrate:NADP+ oxidoreductase (decarboxylating), EC 1.1.1.42
   NADP + Isocitrate ⇌ NADPH + H+ + Oxalosuccinate  (cytosol_0)
   Genes: kb|g.1551.peg.5681

9. oxalosuccinate carboxy lyase 2 oxoglutarate forming, EC 1.1.1.42, 4.1.1.-
   H+ + Oxalosuccinate → CO2 + 2-Oxoglutarate  (cytosol_0)
   Genes: kb|g.1551.peg.5681